One subsystem of Path2Models BMID000000141564, a genome-scale metabolic model of Haemophilus influenzae (strain 10810): 2 reactions and 2 genes.
The model assigns no subsystems; reactions are grouped by the KEGG pathway of their KEGG reaction, so a group may be only a fragment of its pathway. Arrows are two-way because the pipeline did not curate directions.

1. dTDPglucose 4,6-hydro-lyase, EC 4.2.1.46
   H2O + dTDP-4-dehydro-6-deoxy-alpha-D-glucose <=> dTDP-alpha-D-glucose  (intracellular)
   Genes: HIB_10060 or MetaCyc_GHI0_1057_MONOMER

2. dTTP:alpha-D-glucose-1-phosphate thymidylyltransferase, EC 2.7.7.24, 2.7.7.33
   H(+) + diphosphate(3-) + dTDP-alpha-D-glucose <=> H(+) + dTTP(3-) + alpha-D-glucose 1-phosphate(2-)  (intracellular)

Subsystem: Polyketide sugar unit biosynthesis